Negativibacillus_faecipullorum_corn_gapFilled_adapted (ParkinsonLab/Chicken_microbiome): purine nucleobases degradation I (anaerobic)
Organism: an organism or community that the file does not name
4 reactions and 7 genes.

- ATP + Acetate ⇌ ADP + Acetylphosphate in the cytosol. ATP:acetate phosphotransferase (EC 2.7.2.1), encoded by k141_255_1262_69.
- 2 H+ + 5-Formiminotetrahydrofolate → NH3 + 5-10-Methenyltetrahydrofolate in the cytosol. 5-Formiminotetrahydrofolate ammonia-lyase (cyclizing) (EC 4.3.1.4), encoded by k141_374_2302_2928.
- H2O + 5-10-Methenyltetrahydrofolate ⇌ H+ + 10-Formyltetrahydrofolate in the cytosol. 5,10-Methenyltetrahydrofolate 5-hydrolase(decyclizing) (EC 3.5.4.9), encoded by k141_1539_2856_2086.
- Phosphate + H+ + Glycine + trdrd → H2O + NH3 + Acetylphosphate + trdox in the cytosol. acetyl-phosphate ammonia:thioredoxin disulfide oxidoreductase(glycine-forming) (EC 1.21.4.2), encoded by (k141_1595_5666_4374 or k141_1648_22888_21584) and k141_1648_19881_19438 and k141_1648_19091_17574.

Genes: k141_255_1262_69, k141_1539_2856_2086, k141_374_2302_2928, k141_1595_5666_4374, k141_1648_22888_21584, k141_1648_19881_19438, k141_1648_19091_17574